TBhypo680 (celawson87/reverseEcology): Cysteine and methionine metabolism
Organism: an organism or community that the file does not name
7 reactions and 7 genes.
The model file names no subsystems; reactions are grouped by the subsystem or pathway that their identifiers have in BiGG, VMH, KEGG or MetaCyc, so a group may be only a fragment of its pathway.

- Acetyl-CoA + L-Homoserine => CoA + O-Acetyl-L-homoserine in the cytosol. Acetyl-CoA:L-homoserine O-acetyltransferase (EC 2.3.1.31), encoded by TBhypo680_CDS_413.
- H2S2O3 + O-Acetyl-L-homoserine + trdrd => Acetate + Sulfite + Homocysteine + trdox in the cytosol. O-Acetyl-L-homoserine acetate-lyase (adding methanethiol), encoded by TBhypo680_CDS_414 or TBhypo680_CDS_1215.
- Homocysteine + 5-Methyltetrahydrofolate <=> L-Methionine + Tetrahydrofolate in the cytosol. 5-Methyltetrahydrofolate:L-homocysteine S-methyltransferase (EC 2.1.1.13), encoded by TBhypo680_CDS_733 or TBhypo680_CDS_168.
- H2O + ATP + L-Methionine => Phosphate + PPi + S-Adenosyl-L-methionine in the cytosol. ATP:L-methione S-adenosyltransferase (EC 2.5.1.6), encoded by TBhypo680_CDS_399.
- H2O + S-Adenosyl-homocysteine <=> Homocysteine + Adenosine in the cytosol. S-Adenosyl-L-homocysteine hydrolase (EC 3.3.1.1), encoded by TBhypo680_CDS_75.
- H2S + O-Acetyl-L-homoserine => Acetate + H+ + Homocysteine in the cytosol. O-Acetyl-L-homoserine acetate-lyase (adding methanethiol) (EC 2.5.1.49, 4.2.99.10), encoded by TBhypo680_CDS_414 or TBhypo680_CDS_1215.
- H2S + O-Succinyl-L-homoserine => Succinate + H+ + Homocysteine in the cytosol. O-Succinyl-L-homoserine succinate-lyase (adding cysteine) (EC 2.5.1.-, 2.5.1.48), encoded by TBhypo680_CDS_414 or TBhypo680_CDS_1215.